A KEGG organism pathway
Organism: Rhodovulum sp. HP10 (Prokaryotes > Bacteria > Alphaproteobacteria > Rhodovulum)
Genes are placed on KEGG's reference pathway by orthology. The organism may not use every step.

Genes:
  recJ (ACK8CO_06045): (GenBank) single-stranded-DNA-specific exonuclease RecJ [K07462; EC 3.1.-.-]
  ssb (ACK8CO_16835): (GenBank) single-stranded DNA-binding protein [K03111]
  recF (ACK8CO_11915): (GenBank) DNA replication/repair protein RecF [K03629]
  recO (ACK8CO_06555): (GenBank) DNA repair protein RecO [K03584]
  recR (ACK8CO_07045): (GenBank) recombination mediator RecR [K06187]
  recA (ACK8CO_02005): (GenBank) recombinase RecA [K03553]
  polA (ACK8CO_14590): (GenBank) DNA polymerase I [K02335; EC 2.7.7.7]
  ruvA (ACK8CO_04785): (GenBank) Holliday junction branch migration protein RuvA [K03550]
  ruvB (ACK8CO_04780): (GenBank) Holliday junction branch migration DNA helicase RuvB [K03551; EC 5.6.2.4]
  ruvC (ACK8CO_04790): (GenBank) crossover junction endodeoxyribonuclease RuvC [K01159; EC 3.1.21.10]
  recG (ACK8CO_19130): (GenBank) ATP-dependent DNA helicase RecG [K03655; EC 5.6.2.4]
  dnaE (ACK8CO_06350): (GenBank) DNA polymerase III subunit alpha [K02337; EC 2.7.7.7]
  dnaN (ACK8CO_11920): (GenBank) DNA polymerase III subunit beta [K02338; EC 2.7.7.7]
  ACK8CO_07060: DNA polymerase III subunit gamma/tau [K02343; EC 2.7.7.7]
  holA (ACK8CO_07800): (GenBank) DNA polymerase III subunit delta [K02340; EC 2.7.7.7]
  ACK8CO_16375: DNA polymerase III subunit delta' [K02341; EC 2.7.7.7]
  ACK8CO_07340: exonuclease domain-containing protein [K02342; EC 2.7.7.7]
  dnaQ (ACK8CO_09415): (GenBank) DNA polymerase III subunit epsilon [K02342; EC 2.7.7.7]
  ACK8CO_17240: DNA polymerase III subunit chi [K02339; EC 2.7.7.7]
  ACK8CO_15505: primosomal protein N' [K04066; EC 5.6.2.4]

The pathway described above: Homologous recombination - Rhodovulum sp. HP10
KEGG pathway rhov03440
Class: Genetic Information Processing > Replication and repair

Homologous recombination (HR) is essential for the accurate repair of DNA double-strand breaks (DSBs), potentially lethal lesions. HR takes place in the late S-G2 phase of the cell cycle and involves the generation of a single-stranded region of DNA, followed by strand invasion, formation of a Holliday junction, DNA synthesis using the intact strand as a template, branch migration and resolution. It is investigated that RecA/Rad51 family proteins play a central role. The breast cancer susceptibility protein Brca2 and the RecQ helicase BLM (Bloom syndrome mutated) are tumor suppressors that maintain genome integrity, at least in part, through HR.
